Transport, extracellular in Eggerthella lenta DSM 2243
Subsystem of Eggerthella lenta DSM 2243 (maitevs/proyecto_redes), a genome-scale metabolic model of Eggerthella lenta DSM 2243. It holds 78 reactions and 34 genes.
The model file names no subsystems; reactions are grouped by the subsystem or pathway that their identifiers have in BiGG, VMH, KEGG or MetaCyc, so a group may be only a fragment of its pathway.

1. Dopa Transport by Ent4 (DOPAENT4tc)
   Dopamine [extracellular] + H+ [extracellular] <-> Dopamine [cytosol] + H+ [cytosol]

2. Siroheme transport via ABC system (SHEMEabc)
   ATP-energy [cytosol] + H2O [cytosol] + Siroheme [extracellular] -> ADP [cytosol] + H+ [cytosol] + phosphate [cytosol] + Siroheme [cytosol]

3. Nicotinic acid transport by proton symport reversible (NACt2r)
   H+ [cytosol] + Nicotinate [cytosol] <-> H+ [extracellular] + Nicotinate [extracellular]

4. 2-Oxobutanoate transport via proton symport, reversible (2OBUTt2r)
   2-Oxobutanoate [extracellular] + H+ [extracellular] <-> 2-Oxobutanoate [cytosol] + H+ [cytosol]

5. Riboflavin transport in via proton symport reversible (RIBFLVt2r)
   H+ [extracellular] + Riboflavin [extracellular] <-> H+ [cytosol] + Riboflavin [cytosol]
   Genes: g_1738_peg_1583 or g_1738_peg_3097

6. Xanthine transport in via proton symport (XANt2r)
   H+ [extracellular] + Xanthine [extracellular] <-> H+ [cytosol] + Xanthine [cytosol]
   Genes: 479437_5_3050_peg

7. L-alanyl-L-aspartate transport via ABC system (ALAASPabc)
   L-alanyl-L-aspartate [extracellular] + ATP-energy [cytosol] + H2O [cytosol] -> ADP [cytosol] + L-alanyl-L-aspartate [cytosol] + H+ [cytosol] + phosphate [cytosol]
   Genes: g_1738_peg_1236 or g_1738_peg_1009 or g_1738_peg_1895

8. L-alanyl-L-glutamine transport via ABC system (ALAGLNabc)
   L-alanyl-L-glutamine [extracellular] + ATP-energy [cytosol] + H2O [cytosol] -> ADP [cytosol] + L-alanyl-L-glutamine [cytosol] + H+ [cytosol] + phosphate [cytosol]
   Genes: g_1738_peg_1236 or g_1738_peg_1009 or g_1738_peg_1895

9. L-alanyl-L-glutamate transport via ABC system (ALAGLUabc)
   L-alanyl-L-glutamate [extracellular] + ATP-energy [cytosol] + H2O [cytosol] -> ADP [cytosol] + L-alanyl-L-glutamate [cytosol] + H+ [cytosol] + phosphate [cytosol]
   Genes: g_1738_peg_1236 or g_1738_peg_1009 or g_1738_peg_1895

10. L-alanylglycine transport via ABC system (ALAGLYabc)
   L-alanylglycine [extracellular] + ATP-energy [cytosol] + H2O [cytosol] -> ADP [cytosol] + L-alanylglycine [cytosol] + H+ [cytosol] + phosphate [cytosol]
   Genes: g_1738_peg_1236 or g_1738_peg_1009 or g_1738_peg_1895

11. L-alanyl-L-histidine transport via ABC system (ALAHISabc)
   L-alanyl-L-histidine [extracellular] + ATP-energy [cytosol] + H2O [cytosol] -> ADP [cytosol] + L-alanyl-L-histidine [cytosol] + H+ [cytosol] + phosphate [cytosol]
   Genes: g_1738_peg_1236 or g_1738_peg_1009 or g_1738_peg_1895

12. L-alanyl-L-leucine transport via ABC system (ALALEUabc)
   L-alanyl-L-leucine [extracellular] + ATP-energy [cytosol] + H2O [cytosol] -> ADP [cytosol] + L-alanyl-L-leucine [cytosol] + H+ [cytosol] + phosphate [cytosol]
   Genes: g_1738_peg_1236 or g_1738_peg_1009 or g_1738_peg_1895

13. L-alanyl-L-threonine transport via ABC system (ALATHRabc)
   L-alanyl-L-threonine [extracellular] + ATP-energy [cytosol] + H2O [cytosol] -> ADP [cytosol] + L-alanyl-L-threonine [cytosol] + H+ [cytosol] + phosphate [cytosol]
   Genes: g_1738_peg_1236 or g_1738_peg_1009 or g_1738_peg_1895

14. L-cysteinylglycine transport via ABC system (CGLYabc)
   ATP-energy [cytosol] + L-cysteinylglycine [extracellular] + H2O [cytosol] -> ADP [cytosol] + L-cysteinylglycine [cytosol] + H+ [cytosol] + phosphate [cytosol]
   Genes: g_1738_peg_1236 or g_1738_peg_1009 or g_1738_peg_1895

15. CO2 Transporter via Diffusion (CO2t)
   CO2 [extracellular] <-> CO2 [cytosol]

16. Glycyl-L-asparagine transport via ABC system (GLYASNabc)
   ATP-energy [cytosol] + Glycyl-L-asparagine [extracellular] + H2O [cytosol] -> ADP [cytosol] + Glycyl-L-asparagine [cytosol] + H+ [cytosol] + phosphate [cytosol]
   Genes: g_1738_peg_1236 or g_1738_peg_1009 or g_1738_peg_1895

17. Glycyl-L-aspartate transport via ABC system (GLYASPabc)
   ATP-energy [cytosol] + Glycyl-L-aspartate [extracellular] + H2O [cytosol] -> ADP [cytosol] + Glycyl-L-aspartate [cytosol] + H+ [cytosol] + phosphate [cytosol]
   Genes: g_1738_peg_1236 or g_1738_peg_1009 or g_1738_peg_1895

18. Glycyl-L-glutamine transport via ABC system (GLYGLNabc)
   ATP-energy [cytosol] + Glycyl-L-glutamine [extracellular] + H2O [cytosol] -> ADP [cytosol] + Glycyl-L-glutamine [cytosol] + H+ [cytosol] + phosphate [cytosol]
   Genes: g_1738_peg_1236 or g_1738_peg_1009 or g_1738_peg_1895

19. Glycyl-L-glutamate transport via ABC system (GLYGLUabc)
   ATP-energy [cytosol] + Glycyl-L-glutamate [extracellular] + H2O [cytosol] -> ADP [cytosol] + Glycyl-L-glutamate [cytosol] + H+ [cytosol] + phosphate [cytosol]
   Genes: g_1738_peg_1236 or g_1738_peg_1009 or g_1738_peg_1895

20. Transport of Glycylleucine by the Apical Pept1 Amino Acid Transporters (GLYLEUPEPT1tc)
   Glycylleucine [extracellular] + H+ [extracellular] -> Glycylleucine [cytosol] + H+ [cytosol]
   Genes: g_1738_peg_1236 or g_1738_peg_1009 or g_1738_peg_1895

21. Hydrolysis of Glycylleucine (GLYLEUHYDROc), EC 3.4.11.2
   Glycylleucine + H2O <-> Glycine + L-leucine  (cytosol)
   Genes: g_1738_peg_2002 or g_1738_peg_3131 or g_1738_peg_2730

22. Hydrolysis of Prolylglycine (GLYPROPRO1c), EC 3.4.13.18
   Glycylproline + H2O <-> Glycine + L-proline  (cytosol)
   Genes: g_1738_peg_2002 or g_1738_peg_3131 or g_1738_peg_2730

23. Glycyl-L-methionine transport via ABC system (GLYMETabc)
   ATP-energy [cytosol] + Glycyl-L-methionine [extracellular] + H2O [cytosol] -> ADP [cytosol] + Glycyl-L-methionine [cytosol] + H+ [cytosol] + phosphate [cytosol]
   Genes: g_1738_peg_1236 or g_1738_peg_1009 or g_1738_peg_1895

24. Glycyl-L-phenylalanine transport via ABC system (GLYPHEabc)
   ATP-energy [cytosol] + Glycylphenylalanine [extracellular] + H2O [cytosol] -> ADP [cytosol] + Glycylphenylalanine [cytosol] + H+ [cytosol] + phosphate [cytosol]
   Genes: g_1738_peg_1236 or g_1738_peg_1009 or g_1738_peg_1895

25. Glycyl-L-proline transport via ABC system (GLYPROabc)
   ATP-energy [cytosol] + Glycylproline [extracellular] + H2O [cytosol] -> ADP [cytosol] + Glycylproline [cytosol] + H+ [cytosol] + phosphate [cytosol]
   Genes: g_1738_peg_1236 or g_1738_peg_1009 or g_1738_peg_1895

26. H2O Transport via Diffusion (H2Ot)
   H2O [extracellular] <-> H2O [cytosol]

27. Mercury (Hg+2) ABC transporter (HG2abc)
   ATP-energy [cytosol] + H2O [cytosol] + Hg2+ [cytosol] -> ADP [cytosol] + H+ [cytosol] + Hg2+ [extracellular] + phosphate [cytosol]
   Genes: g_1738_peg_1290 or g_1738_peg_1682

28. L-Lactate Reversible Transport via Proton Symport (L_LACt2r)
   H+ [extracellular] + L-lactate [extracellular] <-> H+ [cytosol] + L-lactate [cytosol]

29. L-methionyl-L-alanine transport via ABC system (METALAabc)
   ATP-energy [cytosol] + H2O [cytosol] + L-methionyl-L-alanine [extracellular] -> ADP [cytosol] + H+ [cytosol] + L-methionyl-L-alanine [cytosol] + phosphate [cytosol]
   Genes: g_1738_peg_1236 or g_1738_peg_1009 or g_1738_peg_1895

30. Sodium Proton Antiporter (H:Na Is 1:1) (NAt3_1)
   H+ [extracellular] + Sodium [cytosol] <-> H+ [cytosol] + Sodium [extracellular]
   Genes: (unknown gene and (g_1738_peg_2723 or g_1738_peg_3045)) or g_1738_peg_87 or g_1738_peg_2723 or g_1738_peg_3045

31. O2 Transport (Diffusion) (O2t)
   O2 [extracellular] <-> O2 [cytosol]

32. Lead (Pb+2) ABC transporter (PBt)
   ATP-energy [cytosol] + H2O [cytosol] + Lead [cytosol] -> ADP [cytosol] + H+ [cytosol] + Lead [extracellular] + phosphate [cytosol]
   Genes: g_1738_peg_1290 or g_1738_peg_1682

33. Transport of Orthophosphate (PIt6b)
   H+ [extracellular] + phosphate [extracellular] <-> H+ [cytosol] + phosphate [cytosol]
   Genes: g_1738_peg_2455 or g_1738_peg_2879

34. Diphosphate export via proton symport (PPIt2e)
   H+ [cytosol] + Diphosphate [cytosol] -> H+ [extracellular] + Diphosphate [extracellular]
   Genes: g_1738_peg_2455 or g_1738_peg_2879

35. Succinate transport via proton symport (SUCCt2r)
   H+ [extracellular] + Succinate [extracellular] <-> H+ [cytosol] + Succinate [cytosol]

36. Major Facilitator (Mfs) Tcdb:2.A.1.14.6 (r2137)
   Chloride [extracellular] <-> Chloride [cytosol]
   Genes: g_1738_peg_2904

37. Pantothenate sodium symporter (PNTOt4)
   Sodium [extracellular] + (R)-Pantothenate [extracellular] -> Sodium [cytosol] + (R)-Pantothenate [cytosol]
   Genes: 479437_5_1969_1_peg or 479437_5_2202_peg

38. Transport of Ammonium ion (NH4tb)
   Ammonium [extracellular] <-> Ammonium [cytosol]

39. Acetate transporter (ACtr)
   Acetate [extracellular] <-> Acetate [cytosol]

40. Formate transport in via proton symport (FORt2r)
   Formate [extracellular] + H+ [extracellular] <-> Formate [cytosol] + H+ [cytosol]
   Genes: g_1738_peg_2481

41. Hypoxanthine Transport (HYXNt)
   Hypoxanthine [extracellular] <-> Hypoxanthine [cytosol]
   Genes: g_1738_peg_2223

42. Putrescine transport in via proton symport (PTRCt2)
   H+ [extracellular] + Putrescine [extracellular] -> H+ [cytosol] + Putrescine [cytosol]

43. Arsenite transport via diffusion (ASO3t)
   Arsenite [extracellular] <-> Arsenite [cytosol]
   Genes: g_1738_peg_258

44. Thiamine Transport in via Proton Antiport (THMt3)
   H+ [cytosol] + Thiamin [extracellular] <-> H+ [extracellular] + Thiamin [cytosol]
   Genes: g_1738_peg_1141 or g_1738_peg_693

45. Menaquinone Secretion/ Uptake (Menaquinone 8) (MK8t)
   Menaquinone 8 [cytosol] <-> Menaquinone 8 [extracellular]

46. P-cresol transport via proton symport (PCRESOLt2r)
   H+ [extracellular] + P-Cresol [extracellular] <-> H+ [cytosol] + P-Cresol [cytosol]

47. L arginine transport in via proton symport (ARGt2)
   L-arginine [extracellular] + H+ [extracellular] -> L-arginine [cytosol] + H+ [cytosol]

48. Citrate-ca2[c]:H+ symporter (CITCAt)
   Calcium(2+) [extracellular] + Citrate [extracellular] + H+ [extracellular] <-> Calcium(2+) [cytosol] + Citrate [cytosol] + H+ [cytosol]

49. Lanosterol transport (LANOSTt)
   Lanosterol [extracellular] <-> Lanosterol [cytosol]

50. Ubiquinone-8 uptake via ABC transporter (Q8abc)
   ATP-energy [cytosol] + H2O [cytosol] + Ubiquinone-8 [extracellular] -> ADP [cytosol] + H+ [cytosol] + phosphate [cytosol] + Ubiquinone-8 [cytosol]

51. Nitrite transport in via proton symport, irreversible (NO2t2)
   H+ [extracellular] + Nitrite [extracellular] -> H+ [cytosol] + Nitrite [cytosol]
   Genes: g_1738_peg_2098

52. 2-Demethylmenaquinone 8 uptake via ABC transporter (2DMMQ8abc)
   2-Demethylmenaquinone 8 [extracellular] + ATP-energy [cytosol] + H2O [cytosol] -> 2-Demethylmenaquinone 8 [cytosol] + ADP [cytosol] + H+ [cytosol] + phosphate [cytosol]

53. Gamma-butyrobetaine transport (GBBTNt)
   4-(trimethylammonio)butanoate [cytosol] -> 4-(trimethylammonio)butanoate [extracellular]

54. Crotonobetaine transport (CTBTt)
   Crotonobetaine [cytosol] -> Crotonobetaine [extracellular]

55. Bile acid transport, cholate (BIACt1)
   Cholate [extracellular] + H+ [extracellular] <-> Cholate [cytosol] + H+ [cytosol]
   Genes: 479437_5_370_peg or 479437_5_375_peg

56. Bile acid transport, 7-Dehydrocholate (BIACt4)
   3alpha,12alpha-Dihydroxy-7-oxo-5beta-cholanate [extracellular] + H+ [extracellular] <-> 3alpha,12alpha-Dihydroxy-7-oxo-5beta-cholanate [cytosol] + H+ [cytosol]
   Genes: 479437_5_370_peg or 479437_5_375_peg

57. Allodeoxycholate exporter (ADCA_T)
   Allodeoxycholic acid [cytosol] + H+ [cytosol] <-> Allodeoxycholic acid [extracellular] + H+ [extracellular]
   Genes: 479437_5_1043_peg

58. Allolithocholate exporter (ALCA_T)
   Allolithocholic acid [cytosol] + H+ [cytosol] <-> Allolithocholic acid [extracellular] + H+ [extracellular]
   Genes: 479437_5_1043_peg

59. Bile acid transport, chenodeoxycholate (BIACt2)
   Chenodeoxycholate [extracellular] + H+ [extracellular] <-> Chenodeoxycholate [cytosol] + H+ [cytosol]
   Genes: 479437_5_370_peg or 479437_5_375_peg

60. Bile acid transport, ursodeoxycholate (BIACt3)
   H+ [extracellular] + Ursodeoxycholate [extracellular] <-> H+ [cytosol] + Ursodeoxycholate [cytosol]
   Genes: 479437_5_370_peg or 479437_5_375_peg

61. Deoxycholate exporter (DCAT)
   Deoxycholic acid [cytosol] + H+ [cytosol] <-> Deoxycholic acid [extracellular] + H+ [extracellular]
   Genes: 479437_5_1043_peg

62. Lithocholate exporter (LCAT)
   H+ [cytosol] + Lithocholate [cytosol] <-> H+ [extracellular] + Lithocholate [extracellular]
   Genes: 479437_5_1043_peg

63. Menaquinone 7 secretion (MQN7te)
   Menaquinone 7 [cytosol] -> Menaquinone 7 [extracellular]

64. 7-Aminoclonazepam transport, reversible, hypothetical reaction (t7ACZP)
   7-Aminoclonazepam [extracellular] <-> 7-Aminoclonazepam [cytosol]

65. 7-Amino Nitrozepam transport, reversible, hypothetical reaction (tANZP)
   7-Amino Nitrozepam [extracellular] <-> 7-Amino Nitrozepam [cytosol]

66. Chloramphenicol transport, reversible, hypothetical reaction (tCAP)
   Chloramphenicol [extracellular] <-> Chloramphenicol [cytosol]

67. Clonazepam transport, reversible, hypothetical reaction (tCZP)
   Clonazepam [extracellular] <-> Clonazepam [cytosol]

68. Nitrosochloramphenicol transport, reversible, hypothetical reaction (tNCAP)
   Nitrosochloramphenicol [extracellular] <-> Nitrosochloramphenicol [cytosol]

69. Nitrazepam transport, reversible, hypothetical reaction (tNZP)
   Nitrazepam, Benzalin, Neozepam [extracellular] <-> Nitrazepam, Benzalin, Neozepam [cytosol]

70. Fumarate irreversible transport via symport (FUMt2)
   Fumarate [extracellular] + H+ [extracellular] -> Fumarate [cytosol] + H+ [cytosol]

71. M-tyramine transport in via proton symport reversible (MTYMt2r)
   H+ [extracellular] + M-Tyramine [extracellular] <-> H+ [cytosol] + M-Tyramine [cytosol]

72. Digitoxin transport in via proton symport reversible (DIGITOXINt2r)
   Digitoxin [extracellular] + H+ [extracellular] <-> Digitoxin [cytosol] + H+ [cytosol]

73. Digoxin transport in via proton symport reversible (DIGOXINt2r)
   Digoxin [extracellular] + H+ [extracellular] <-> Digoxin [cytosol] + H+ [cytosol]

74. 20,22-Dihydrodigitoxin transport in via proton symport reversible (DIHYDRO_DIGITOXINt2r)
   20,22-Dihydrodigitoxin [extracellular] + H+ [extracellular] <-> 20,22-Dihydrodigitoxin [cytosol] + H+ [cytosol]

75. Dihydrodigoxin transport in via proton symport reversible (DIHYDRO_DIGOXINt2r)
   Dihydrodigoxin [extracellular] + H+ [extracellular] <-> Dihydrodigoxin [cytosol] + H+ [cytosol]

76. H+/K+ Gastric/Non-Gastric P-ATPase And ABC ATPase (HKt), EC 3.6.3.10, 3.6.3.12
   ATP-energy [cytosol] + H2O [cytosol] + Potassium [extracellular] -> ADP [cytosol] + H+ [extracellular] + Potassium [cytosol] + phosphate [cytosol]
   Genes: g_1738_peg_3055 or g_1738_peg_3021 or g_1738_peg_3038

77. Potassium transport via uniport reversible (facilitated diffusion) (Kt1r)
   Potassium [extracellular] <-> Potassium [cytosol]

78. Potassium proton antiporter irreversible (Kt3)
   H+ [extracellular] + Potassium [cytosol] -> H+ [cytosol] + Potassium [extracellular]
   Genes: g_1738_peg_250 or g_1738_peg_747 or g_1738_peg_682